Glycine, serine, alanine, and threonine metabolism in Streptococcus mutans TCI 239
Subsystem of AGORA2 Streptococcus mutans TCI 239, a genome-scale metabolic model of Streptococcus mutans TCI 239, version 2.01. It holds 13 reactions and 24 genes.

- L-aspartate + ATP -> 4-Phospho-L-aspartate + ADP in the cytosol. aspartate kinase, irreversible, encoded by KAK_RS0107810 or (KAK_RS0102955 or WP_002264207.1).
- L-Aspartate 4-semialdehyde + NADP+ + phosphate <-> 4-Phospho-L-aspartate + H+ + NADPH in the cytosol. aspartate-semialdehyde dehydrogenase (EC 1.2.1.11), encoded by (KAK_RS0104420 or I6L88_RS04405 [WP_002263802.1]) or (I6L88_RS04405 [WP_002263802.1] or KAK_RS0104420).
- Choline + NAD+ -> betaine aldehyde + H+ + NADH in the cytosol. choline dehydrogenase (EC 1.1.1.-, 1.1.1.1), encoded by KAK_RS0100655 or KAK_RS0108290.
- S-Aminomethyldihydrolipoylprotein + 5,6,7,8-Tetrahydrofolate -> Dihydrolipolprotein + 5,10-Methylenetetrahydrofolate + Ammonium in the cytosol. glycine cleavage complex (EC 2.1.2.10), encoded by WP_002263127.1 or KAK_RS0100195.
- L-serine + 5,6,7,8-Tetrahydrofolate <-> Glycine + H2O + 5,10-Methylenetetrahydrofolate in the cytosol. Glycine Hydroxymethyltransferase, Reversible (EC 2.1.2.1), encoded by WP_002262258.1 or KAK_RS0104860.
- L-homoserine + NAD+ <-> L-Aspartate 4-semialdehyde + H+ + NADH in the cytosol. homoserine dehydrogenase (NADH) (EC 1.1.1.3), encoded by (KAK_RS0104310 or WP_002262829.1) or (KAK_RS0104310 or WP_002262829.1).
- L-homoserine + NADP+ <-> L-Aspartate 4-semialdehyde + H+ + NADPH in the cytosol. homoserine dehydrogenase (NADPH) (EC 1.1.1.3), encoded by (KAK_RS0104310 or WP_002262829.1) or (KAK_RS0104310 or WP_002262829.1).
- ATP + L-homoserine -> ADP + H+ + O-phosphonato-L-homoserine(2-) in the cytosol. homoserine kinase (EC 2.7.1.39), encoded by thrB [WP_002264309.1] or KAK_RS0104315.
- H2O + O-phosphonato-L-homoserine(2-) -> phosphate + L-threonine in the cytosol. Threonine Synthase (EC 4.2.3.1), encoded by KAK_RS0100315 or WP_002263406.1.
- L-threonine -> 2-Oxobutanoate + Ammonium in the cytosol. L-Threonine Deaminase (EC 4.3.1.19), encoded by KAK_RS0100930 or WP_019313492.1.
- 3-Phospho-D-glycerate + NAD+ <-> 3-phosphonatooxypyruvate(3-) + H+ + NADH in the cytosol. 3-Phospho-D-glycerateNAD+ 2-oxidoreductase (EC 1.1.1.95), encoded by WP_002262691.1 or KAK_RS0107355.
- 3-phosphonatooxypyruvate(3-) + L-glutamate -> 2-Oxoglutarate + O-Phospho-L-serine in the cytosol. Phosphoserine Transaminase (EC 2.6.1.52), encoded by KAK_RS0107375 or WP_002268999.1.
- H2O + O-Phospho-L-serine -> phosphate + L-serine in the cytosol. Phosphoserine Phosphatase (L-Serine) (EC 3.1.3.3), encoded by KAK_RS0105665.

Genes: KAK_RS0104420, I6L88_RS04405, KAK_RS0107810, KAK_RS0102955, WP_002264207.1, KAK_RS0100655, KAK_RS0108290, WP_002263127.1, KAK_RS0100195, WP_002262258.1, KAK_RS0104860, KAK_RS0104310, WP_002262829.1, thrB, KAK_RS0104315, WP_002262691.1, KAK_RS0107355, KAK_RS0107375, WP_002268999.1, KAK_RS0105665, KAK_RS0100930, WP_019313492.1, KAK_RS0100315, WP_002263406.1